Cardiolipin Biosynthesis CL(8:0/i-13:0/i-17:0/i-17:0) (SMP0433113)

Organism: Mus musculus
Category: Metabolite Pathway / Metabolic

Reactions among these elements:
1. Dihydroxyacetone phosphate + NADH => Glycerol 3-phosphate + NAD; catalysed by Glycerol-3-phosphate dehydrogenase [NAD(+)], cytoplasmic (Gpd1)
2. Octanoyl-CoA + Glycerol 3-phosphate => Coenzyme A + LysoPA(8:0/0:0); catalysed by Glycerol-3-phosphate acyltransferase (Gpam)
3. LysoPA(8:0/0:0) + Isotridecanoyl-CoA => Coenzyme A + PA(8:0/i-13:0); catalysed by 1-Acyl-sn-glycerol-3-phosphate acyltransferase epsilon

Proteins:
Glycerol-3-phosphate dehydrogenase [NAD(+)], cytoplasmic (Gpd1, P13707); Glycerol-3-phosphate dehydrogenase [NAD(+)], cytoplasmic (Gpd1, Q5DTS5); 1-Acyl-sn-glycerol-3-phosphate acyltransferase epsilon (Agpat5, Q9D1E8); 1-acyl-sn-glycerol-3-phosphate acyltransferase epsilon (Agpat5, Q8CGN6); Phosphatidate cytidylyltransferase 2 (Cds2, Q99L43); Phosphatidate cytidylyltransferase 2 (Cds2, Q6NSU1); CDP-diacylglycerol--glycerol-3-phosphate 3-phosphatidyltransferase, mitochondrial (Pgs1, Q8BHF7); CDP-diacylglycerol--glycerol-3-phosphate 3-phosphatidyltransferase, mitochondrial (Pgs1, Q8R4R7); Phosphatidylglycerophosphatase and protein-tyrosine phosphatase 1 (Ptpmt1, Q66GT5); Phosphatidylglycerophosphatase and protein-tyrosine phosphatase 1 (Ptpmt1, Q9D622); Glycerol-3-phosphate acyltransferase; Cardiolipin synthase

Genes in the diagram:
Gpam, Crls1

Metabolites:
CDP-DG(i-17:0/i-17:0); Coenzyme A; Cytidine monophosphate; Cytidine triphosphate; Dihydroxyacetone phosphate; Glycerol 3-phosphate; Hydrogen Ion; Isotridecanoyl-CoA; LysoPA(8:0/0:0); NAD; NADH; Octanoyl-CoA; PA(8:0/i-13:0); PG(16:0/16:0); Phosphate; Pyrophosphate; Water

Summary:
Cardiolipin (CL) is an important component of the inner mitochondrial membrane where it constitutes about 20% of the total lipid composition. It is essential for the optimal function of numerous enzymes that are involved in mitochondrial energy metabolism (Wikipedia). Cardiolipin biosynthesis occurs mainly in the mitochondria, but there also exists an alternative synthesis route for CDP-diacylglycerol that takes place in the endoplasmic reticulum. This second route may supplement this pathway. All membrane-localized enzymes are coloured dark green in the image. First, dihydroxyacetone phosphate (or glycerone phosphate) from glycolysis is used by the cytosolic enzyme glycerol-3-phosphate dehydrogenase [NAD(+)] to synthesize sn-glycerol 3-phosphate. Second, the mitochondrial outer membrane enzyme glycerol-3-phosphate acyltransferase esterifies an acyl-group to the sn-1 position of sn-glycerol 3-phosphate to form 1-acyl-sn-glycerol 3-phosphate (lysophosphatidic acid or LPA). Third, the enzyme 1-acyl-sn-glycerol-3-phosphate acyltransferase converts LPA into phosphatidic acid (PA or 1,2-diacyl-sn-glycerol 3-phosphate) by esterifying an acyl-group to the sn-2 position of the glycerol backbone. PA is then transferred to the inner mitochondrial membrane to continue cardiolipin synthesis. Fourth, magnesium-dependent phosphatidate cytidylyltransferase catalyzes the conversion of PA into CDP-diacylglycerol. Fifth, CDP-diacylglycerol--glycerol-3-phosphate 3-phosphatidyltransferase synthesizes phosphatidylglycerophosphate (PGP). Sixth, phosphatidylglycerophosphatase and protein-tyrosine phosphatase dephosphorylates PGP to form phosphatidylglycerol (PG). Last, cardiolipin synthase catalyzes the synthesis of cardiolipin by transferring a phosphatidyl group from a second CDP-diacylglycerol to PG. It requires a divalent metal cation cofactor.

References:
PMID 3027100, PMID 3755721, PMID 3015943, PMID 1721057, PMID 16682971, PMID 16141072